Achromobacter xylosoxidans GCA_016728825.1 (cristalzucsd/Achromobacter_xylosoxidans): Transport, Inner Membrane (part 1 of 2)
Organism: Achromobacter xylosoxidans
259 reactions and 214 genes.
The model file names no subsystems; reactions are grouped by the subsystem or pathway that their identifiers have in BiGG, VMH, KEGG or MetaCyc, so a group may be only a fragment of its pathway.

reaction | equation | compartment | EC | gene rule | PMID
Sucrose transport via PEP:Pyr  (periplasm) | Phosphoenolpyruvate [cytoplasm] + Sucrose [periplasm] → Pyruvate [cytoplasm] + Sucrose 6-phosphate [cytoplasm] | several | - | G_QQV12380__46__1 | -
Pyruvate reversible transport via proton symport (periplasm) | Pyruvate [periplasm] + H+ [periplasm] ⇌ H+ [cytoplasm] + Pyruvate [cytoplasm] | several | - | - | -
Taurine transport via ABC system (periplasm) | ATP [cytoplasm] + H2O [cytoplasm] + Taurine [periplasm] → H+ [cytoplasm] + ADP [cytoplasm] + Phosphate [cytoplasm] + Taurine [cytoplasm] | several | 3.6.3.36 | G_QQV12423__46__1 or G_QQV12421__46__1 or G_QQV13228__46__1 or G_QQV17559__46__1 or G_QQV12268__46__1 | -
2-oxoglutarate reversible transport via symport (periplasm) | H+ [periplasm] + 2-Oxoglutarate [periplasm] ⇌ 2-Oxoglutarate [cytoplasm] + H+ [cytoplasm] | several | - | G_QQV13112__46__1 or G_QQV13112__46__1 or G_QQV14892__46__1 | -
Trehalose transport via PEP:Pyr PTS (periplasm) | Phosphoenolpyruvate [cytoplasm] + Trehalose [periplasm] → Alpha,alpha'-Trehalose 6-phosphate [cytoplasm] + Pyruvate [cytoplasm] | several | 2.7.1.69 | G_QQV11917__46__1 | -
L-valine transport via ABC system (periplasm) | L-Valine [periplasm] + ATP [cytoplasm] + H2O [cytoplasm] → H+ [cytoplasm] + ADP [cytoplasm] + Phosphate [cytoplasm] + L-Valine [cytoplasm] | several | - | (G_QQV16865__46__1 or G_QQV12076__46__1 or G_QQV12076__46__1 or G_QQV17533__46__1 or G_QQV13037__46__1 or G_QQV14643__46__1 or G_QQV14676__46__1) and (G_QQV12075__46__1 or G_QQV12005__46__1 or G_QQV13038__46__1 or G_QQV13732__46__1 or G_QQV14642__46__1 or G_QQV14675__46__1) and (G_QQV12074__46__1 or G_QQV13039__46__1 or G_QQV14641__46__1) and (G_QQV12073__46__1 or G_QQV13040__46__1 or G_QQV14640__46__1) and (G_QQV12072__46__1 or G_QQV12061__46__1) | -
Acetoacetate transport via proton symport  (periplasm) | H+ [periplasm] + Acetoacetate [periplasm] ⇌ H+ [cytoplasm] + Acetoacetate [cytoplasm] | several | - | G_QQV14658__46__1 | -
N-acetyl-D-mannosamine transport via PTS  (periplasm) | Phosphoenolpyruvate [cytoplasm] + N-Acetyl-D-mannosamine [periplasm] → N-Acetyl-D-mannosamine 6-phosphate [cytoplasm] + Pyruvate [cytoplasm] | several | - | - | -
Na+/Acetate symport (periplasm) | Sodium [periplasm] + Acetate [periplasm] → Acetate [cytoplasm] + Sodium [cytoplasm] | several | - | G_QQV16269__46__1 | -
Acetate reversible transport via proton symport (periplasm) | H+ [periplasm] + Acetate [periplasm] ⇌ Acetate [cytoplasm] + H+ [cytoplasm] | several | - | G_QQV13875__46__1 | -
Adenine transport via proton symport (reversible) (periplasm) | H+ [periplasm] + Adenine [periplasm] ⇌ H+ [cytoplasm] + Adenine [cytoplasm] | several | - | G_QQV14517__46__1 or G_QQV11965__46__1 or G_QQV11965__46__1 | -
CO2 transporter via diffusion (periplasm) | CO2 [periplasm] ⇌ CO2 [cytoplasm] | several | - | none (spontaneous) | -
L-alanine transport via ABC system (periplasm) | ATP [cytoplasm] + H2O [cytoplasm] + L-Alanine [periplasm] → H+ [cytoplasm] + ADP [cytoplasm] + Phosphate [cytoplasm] + L-Alanine [cytoplasm] | several | - | (G_QQV16865__46__1 or G_QQV12076__46__1 or G_QQV12076__46__1 or G_QQV17533__46__1 or G_QQV13037__46__1 or G_QQV14643__46__1 or G_QQV14676__46__1) and (G_QQV12075__46__1 or G_QQV12005__46__1 or G_QQV13038__46__1 or G_QQV13732__46__1 or G_QQV14642__46__1 or G_QQV14675__46__1) and (G_QQV12074__46__1 or G_QQV13039__46__1 or G_QQV14641__46__1) and (G_QQV12073__46__1 or G_QQV13040__46__1 or G_QQV14640__46__1) and (G_QQV12072__46__1 or G_QQV12061__46__1) | -
L-aspartate transport in via proton symport (periplasm) | H+ [periplasm] + L-Aspartate [periplasm] → H+ [cytoplasm] + L-Aspartate [cytoplasm] | several | - | G_QQV17127__46__1 | -
L-aspartate uptake via facillitated diffusion | L-Aspartate [periplasm] ⇌ L-Aspartate [cytoplasm] | several | - | G_QQV13733__46__1 | -
Guanine transport via diffusion (periplasm) | Guanine [periplasm] ⇌ Guanine [cytoplasm] | several | - | G_QQV11965__46__1 | -
Aspartate transport via proton symport (2 H) (periplasm) | 2 H+ [periplasm] + L-Aspartate [periplasm] → 2 H+ [cytoplasm] + L-Aspartate [cytoplasm] | several | - | G_QQV17127__46__1 | -
Hypoxanthine transport (periplasm) | Hypoxanthine [periplasm] ⇌ Hypoxanthine [cytoplasm] | several | - | G_QQV11965__46__1 | -
Nicotinic acid uptake (periplasm) | Nicotinate [periplasm] → Nicotinate [cytoplasm] | several | - | - | -
Carnitine/butyrobetaine antiporter (periplasm) | Gamma-butyrobetaine [cytoplasm] + L-Carnitine [periplasm] → Gamma-butyrobetaine [periplasm] + L-Carnitine [cytoplasm] | several | - | G_QQV16366__46__1 | -
Fumarate transport via proton symport (2 H) (periplasm) | Fumarate [periplasm] + 2 H+ [periplasm] → 2 H+ [cytoplasm] + Fumarate [cytoplasm] | several | - | G_QQV17127__46__1 | -
Fumarate transport via diffusion in (periplasm) | Fumarate [periplasm] ⇌ Fumarate [cytoplasm] | several | - | G_QQV13733__46__1 | -
Succinate:fumarate antiporter (periplasm) | Fumarate [periplasm] + Succinate [cytoplasm] ⇌ Succinate [periplasm] + Fumarate [cytoplasm] | several | - | - | -
Succinate transport via proton symport (2 H) (periplasm) | 2 H+ [periplasm] + Succinate [periplasm] → 2 H+ [cytoplasm] + Succinate [cytoplasm] | several | - | G_QQV17127__46__1 or G_QQV13921__46__1 | -
Tartrate/succinate antiporter (periplasm) | L-tartrate [periplasm] + Succinate [cytoplasm] ⇌ L-tartrate [cytoplasm] + Succinate [periplasm] | several | - | G_QQV14810__46__1 | -
Succinate:malate antiporter (periplasm) | L-Malate [periplasm] + Succinate [cytoplasm] ⇌ Succinate [periplasm] + L-Malate [cytoplasm] | several | - | - | -
Succinate transport via diffusion in (periplasm) | Succinate [periplasm] ⇌ Succinate [cytoplasm] | several | - | G_QQV13733__46__1 | -
Citrate transport via succinate antiport (periplasm) | Citrate [periplasm] + Succinate [cytoplasm] → Succinate [periplasm] + Citrate [cytoplasm] | several | - | G_QQV14810__46__1 | -
Cytosine transport in via proton symport (periplasm) | H+ [periplasm] + Cytosine [periplasm] → H+ [cytoplasm] + Cytosine [cytoplasm] | several | - | - | -
Acetaldehyde reversible transport (periplasm) | Acetaldehyde [periplasm] ⇌ Acetaldehyde [cytoplasm] | several | - | none (spontaneous) | -
2-dehydro-3-deoxy-D-gluconate transport via proton symport, reversible (periplasm) | H+ [periplasm] + 2-Dehydro-3-deoxy-D-gluconate [periplasm] ⇌ 2-Dehydro-3-deoxy-D-gluconate [cytoplasm] + H+ [cytoplasm] | several | - | G_QQV13478__46__1 | -
Butanesulfonate transport via ABC system (periplasm) | ATP [cytoplasm] + Butanesulfonate [periplasm] + H2O [cytoplasm] → H+ [cytoplasm] + ADP [cytoplasm] + Phosphate [cytoplasm] + Butanesulfonate [cytoplasm] | several | - | (G_QQV15406__46__1 and G_QQV15401__46__1 and G_QQV15399__46__1) or (G_QQV12423__46__1 and G_QQV12421__46__1 and (G_QQV12422__46__1 or G_QQV12422__46__1)) | -
Butyrate transport via proton symport, reversible (periplasm) | H+ [periplasm] + Butyrate (n-C4:0) [periplasm] ⇌ H+ [cytoplasm] + Butyrate (n-C4:0) [cytoplasm] | several | - | G_QQV14658__46__1 | -
Enterochelin transport (secretion) | H+ [periplasm] + Enterochelin [cytoplasm] → H+ [cytoplasm] + Enterochelin [periplasm] | several | - | G_QQV15199__46__1 | -
L-carnitine/D-carnitine antiporter (periplasm) | L-Carnitine [periplasm] + D-Carnitine [cytoplasm] → D-Carnitine [periplasm] + L-Carnitine [cytoplasm] | several | - | G_QQV16366__46__1 | -
Phenylacetaldehyde reversible transport via proton symport (periplasm) | H+ [periplasm] + Phenylacetaldehyde [periplasm] ⇌ H+ [cytoplasm] + Phenylacetaldehyde [cytoplasm] | several | - | - | -
Isethionate transport via ABC system (periplasm) | Isethionic acid [periplasm] + ATP [cytoplasm] + H2O [cytoplasm] → H+ [cytoplasm] + ADP [cytoplasm] + Phosphate [cytoplasm] + Isethionic acid [cytoplasm] | several | - | (G_QQV12423__46__1 and G_QQV12421__46__1 and (G_QQV12422__46__1 or G_QQV12422__46__1)) or (G_QQV15406__46__1 and G_QQV15401__46__1 and G_QQV15399__46__1) or G_QQV17559__46__1 | -
Na+/myo-inositol symporter (periplasm) | Sodium [periplasm] + Myo-Inositol [periplasm] → Myo-Inositol [cytoplasm] + Sodium [cytoplasm] | several | - | - | -
Formaldehyde transport via diffusion (periplasm) | Formaldehyde [periplasm] ⇌ Formaldehyde [cytoplasm] | several | - | none (spontaneous) | -
L-lactate reversible transport via proton symport (periplasm) | H+ [periplasm] + L-Lactate [periplasm] ⇌ H+ [cytoplasm] + L-Lactate [cytoplasm] | several | - | - | -
Malate transport via proton symport (2 H) (periplasm) | 2 H+ [periplasm] + L-Malate [periplasm] → 2 H+ [cytoplasm] + L-Malate [cytoplasm] | several | - | G_QQV17127__46__1 | -
Malate transport via proton symport (3 H) (periplasm) | 3 H+ [periplasm] + L-Malate [periplasm] → 3 H+ [cytoplasm] + L-Malate [cytoplasm] | several | - | G_QQV16095__46__1 or G_QQV14864__46__1 or G_QQV16121__46__1 or G_QQV15240__46__1 or G_QQV12442__46__1 | -
NMN permease (periplasm) | NMN [periplasm] → NMN [cytoplasm] | several | - | G_QQV11557__46__1 or G_QQV16766__46__1 | -
Pantothenate sodium symporter (periplasm) | (R)-Pantothenate [periplasm] + Sodium [periplasm] → (R)-Pantothenate [cytoplasm] + Sodium [cytoplasm] | several | - | - | -
D-methionine transport via ABC system (periplasm) | ATP [cytoplasm] + H2O [cytoplasm] + D-Methionine [periplasm] → H+ [cytoplasm] + D-Methionine [cytoplasm] + ADP [cytoplasm] + Phosphate [cytoplasm] | several | - | ((G_QQV15397__46__1 or G_QQV15405__46__1 or G_QQV15925__46__1 or G_QQV12090__46__1 or G_QQV13181__46__1 or G_QQV14695__46__1 or G_QQV14806__46__1) and (G_QQV15403__46__1 or G_QQV15923__46__1 or G_QQV15923__46__1)) or G_QQV15404__46__1 or G_QQV15924__46__1 or G_QQV13179__46__1 | -
L-idonate transport via proton symport, reversible (periplasm) | H+ [periplasm] + L-Idonate [periplasm] ⇌ H+ [cytoplasm] + L-Idonate [cytoplasm] | several | 3.6.3 | G_QQV15256__46__1 | -
L-isoleucine transport via ABC system (periplasm) | ATP [cytoplasm] + L-Isoleucine [periplasm] + H2O [cytoplasm] → H+ [cytoplasm] + ADP [cytoplasm] + Phosphate [cytoplasm] + L-Isoleucine [cytoplasm] | several | - | (G_QQV16865__46__1 or G_QQV12076__46__1 or G_QQV12076__46__1 or G_QQV17533__46__1 or G_QQV13037__46__1 or G_QQV14643__46__1 or G_QQV14676__46__1) and (G_QQV12075__46__1 or G_QQV12005__46__1 or G_QQV13038__46__1 or G_QQV13732__46__1 or G_QQV14642__46__1 or G_QQV14675__46__1) and (G_QQV12074__46__1 or G_QQV13039__46__1 or G_QQV14641__46__1) and (G_QQV12073__46__1 or G_QQV13040__46__1 or G_QQV14640__46__1) and (G_QQV12072__46__1 or G_QQV12061__46__1) | -
L-proline transport via ABC system (periplasm) | ATP [cytoplasm] + L-Proline [periplasm] + H2O [cytoplasm] → H+ [cytoplasm] + ADP [cytoplasm] + Phosphate [cytoplasm] + L-Proline [cytoplasm] | several | - | G_QQV13724__46__1 and G_QQV13725__46__1 | -
Putrescine transport via ABC system (periplasm) | Putrescine [periplasm] + ATP [cytoplasm] + H2O [cytoplasm] → H+ [cytoplasm] + ADP [cytoplasm] + Phosphate [cytoplasm] + Putrescine [cytoplasm] | several | 3.6.3.31 | (G_QQV17030__46__1 and G_QQV17031__46__1 and G_QQV17029__46__1 and G_QQV17032__46__1) or (G_QQV13769__46__1 and (G_QQV13770__46__1 or G_QQV11989__46__1) and G_QQV13772__46__1 and G_QQV13771__46__1) | -
Putrescine/ornithine antiporter (periplasm) | Putrescine [periplasm] + Ornithine [cytoplasm] ⇌ Ornithine [periplasm] + Putrescine [cytoplasm] | several | - | G_QQV16015__46__1 | -
Ornithine transport via ABC system (periplasm) | ATP [cytoplasm] + Ornithine [periplasm] + H2O [cytoplasm] → H+ [cytoplasm] + ADP [cytoplasm] + Phosphate [cytoplasm] + Ornithine [cytoplasm] | several | 3.6.3.21 | G_QQV13022__46__1 and G_QQV17708__46__1 and G_QQV14081__46__1 | -
L-carnitine transport via ABC system (periplasm) | ATP [cytoplasm] + L-Carnitine [periplasm] + H2O [cytoplasm] → H+ [cytoplasm] + ADP [cytoplasm] + Phosphate [cytoplasm] + L-Carnitine [cytoplasm] | several | - | G_QQV13724__46__1 and G_QQV13725__46__1 | -
Crotonobetaine transport via ABC system (periplasm) | Crotonobetaine [periplasm] + ATP [cytoplasm] + H2O [cytoplasm] → H+ [cytoplasm] + Crotonobetaine [cytoplasm] + ADP [cytoplasm] + Phosphate [cytoplasm] | several | - | (G_QQV13726__46__1 or G_QQV16428__46__1) and G_QQV13724__46__1 | -
D-fructuronate transport via proton symport, reversible (periplasm) | H+ [periplasm] + D-Fructuronate [periplasm] ⇌ H+ [cytoplasm] + D-Fructuronate [cytoplasm] | several | - | G_QQV15256__46__1 | -
S-methylmethionine permease (periplasm) | H+ [periplasm] + S-Methyl-L-methionine [periplasm] → H+ [cytoplasm] + S-Methyl-L-methionine [cytoplasm] | several | - | G_QQV17536__46__1 | -
Glycolate transport via sodium symport (periplasm) | Sodium [periplasm] + Glycolate [periplasm] → Glycolate [cytoplasm] + Sodium [cytoplasm] | several | - | G_QQV16269__46__1 | -
Glycolate transport via proton symport, reversible (periplasm) | H+ [periplasm] + Glycolate [periplasm] ⇌ H+ [cytoplasm] + Glycolate [cytoplasm] | several | - | - | -
Glycerol transport via channel (periplasm) | Glycerol [cytoplasm] ⇌ Glycerol [periplasm] | several | - | - | -
H2O transport via diffusion (periplasm) | H2O [periplasm] ⇌ H2O [cytoplasm] | several | - | G_QQV12984__46__1 | -
L-glutamine transport via ABC system (periplasm) | ATP [cytoplasm] + L-Glutamine [periplasm] + H2O [cytoplasm] → H+ [cytoplasm] + ADP [cytoplasm] + Phosphate [cytoplasm] + L-Glutamine [cytoplasm] | several | 3.6.3.21 | G_QQV12016__46__1 and G_QQV12017__46__1 and G_QQV12015__46__1 | -
L-glutamate transport via proton symport, reversible (periplasm) | H+ [periplasm] + L-Glutamate [periplasm] ⇌ H+ [cytoplasm] + L-Glutamate [cytoplasm] | several | - | G_QQV17127__46__1 | -
4-aminobutyrate/glutamate antiport (periplasm) | 4-Aminobutanoate [cytoplasm] + L-Glutamate [periplasm] ⇌ 4-Aminobutanoate [periplasm] + L-Glutamate [cytoplasm] | several | - | G_QQV14076__46__1 | -
4-aminobutyrate transport in via proton symport (periplasm) | H+ [periplasm] + 4-Aminobutanoate [periplasm] → H+ [cytoplasm] + 4-Aminobutanoate [cytoplasm] | several | - | G_QQV13340__46__1 | -
Na+/glutamate symport (periplasm) | Sodium [periplasm] + L-Glutamate [periplasm] → L-Glutamate [cytoplasm] + Sodium [cytoplasm] | several | - | G_QQV15825__46__1 | -
Glyceraldehyde facilitated diffusion (periplasm) | D-Glyceraldehyde [periplasm] ⇌ D-Glyceraldehyde [cytoplasm] | several | - | G_QQV12984__46__1 | -
D-galacturonate transport via proton symport, reversible (periplasm) | H+ [periplasm] + D-Galacturonate [periplasm] ⇌ H+ [cytoplasm] + D-Galacturonate [cytoplasm] | several | - | G_QQV14507__46__1 or G_QQV14361__46__1 | -
D-gluconate transport via proton symport, reversible (periplasm) | H+ [periplasm] + D-Gluconate [periplasm] ⇌ H+ [cytoplasm] + D-Gluconate [cytoplasm] | several | - | G_QQV15256__46__1 | -
Urea transport via facilitate diffusion (periplasm) | Urea [periplasm] ⇌ Urea [cytoplasm] | several | - | G_QQV12416__46__1 | -
Xanthine transport in via proton symport (periplasm) | H+ [periplasm] + Xanthine [periplasm] → H+ [cytoplasm] + Xanthine [cytoplasm] | several | - | G_QQV14517__46__1 | -
D-glucuronate transport via proton symport, reversible (periplasm) | H+ [periplasm] + D-Glucuronate [periplasm] ⇌ H+ [cytoplasm] + D-Glucuronate [cytoplasm] | several | - | G_QQV13478__46__1 | -
Guanine transport in via proton symport (periplasm) | H+ [periplasm] + Guanine [periplasm] → H+ [cytoplasm] + Guanine [cytoplasm] | several | - | G_QQV14517__46__1 | -
H2s transport (periplasm) | Hydrogen sulfide [cytoplasm] → Hydrogen sulfide [periplasm] | several | - | none (spontaneous) | -
L-homoserineserine efflux via proton symport | H+ [periplasm] + L-Homoserine [cytoplasm] → H+ [cytoplasm] + L-Homoserine [periplasm] | several | - | G_QQV14705__46__1 or G_QQV14702__46__1 or G_QQV15182__46__1 or G_QQV15211__46__1 or G_QQV15239__46__1 or G_QQV15843__46__1 or G_QQV11550__46__1 or G_QQV13209__46__1 or G_QQV13602__46__1 or G_QQV14702__46__1 or G_QQV14755__46__1 or G_QQV14755__46__1 | -
O-Acetyl-L-serine export via facilitated transport | O-Acetyl-L-serine [cytoplasm] → O-Acetyl-L-serine [periplasm] | several | - | G_QQV15843__46__1 or G_QQV15108__46__1 | -
Phosphatidylglycerol transport via ABC system (n-C16:1, periplasm) | Phosphatidylglycerol (dihexadec-9-enoyl, n-C16:1) [cytoplasm] + ATP [cytoplasm] + H2O [cytoplasm] → H+ [cytoplasm] + ADP [cytoplasm] + Phosphate [cytoplasm] + Phosphatidylglycerol (dihexadec-9-enoyl, n-C16:1) [periplasm] | several | - | G_QQV17056__46__1 | -
Phosphatidylglycerophosphate transport via ABC system (n-C12:0, periplasm) | ATP [cytoplasm] + H2O [cytoplasm] + Phosphatidylglycerophosphate (didodecanoyl, n-C12:0) [cytoplasm] → H+ [cytoplasm] + ADP [cytoplasm] + Phosphate [cytoplasm] + Phosphatidylglycerophosphate (didodecanoyl, n-C12:0) [periplasm] | several | - | G_QQV17056__46__1 | -
Phosphatidylglycerophosphate transport via ABC system (n-C16:1, periplasm) | ATP [cytoplasm] + Phosphatidylglycerophosphate (dihexadec-9-enoyl, n-C16:1) [cytoplasm] + H2O [cytoplasm] → H+ [cytoplasm] + ADP [cytoplasm] + Phosphate [cytoplasm] + Phosphatidylglycerophosphate (dihexadec-9-enoyl, n-C16:1) [periplasm] | several | - | G_QQV17056__46__1 | -
Phosphatidylglycerophosphate transport via ABC system (n-C18:1, periplasm) | ATP [cytoplasm] + H2O [cytoplasm] + Phosphatidylglycerophosphate (dioctadec-11-enoyl, n-C18:1) [cytoplasm] → H+ [cytoplasm] + ADP [cytoplasm] + Phosphate [cytoplasm] + Phosphatidylglycerophosphate (dioctadec-11-enoyl, n-C18:1) [periplasm] | several | - | G_QQV17056__46__1 | -
Phosphatidate transport via ABC system (n-C12:0, periplasm) | ATP [cytoplasm] + H2O [cytoplasm] + 1,2-didodecanoyl-sn-glycerol 3-phosphate [cytoplasm] → H+ [cytoplasm] + ADP [cytoplasm] + Phosphate [cytoplasm] + 1,2-didodecanoyl-sn-glycerol 3-phosphate [periplasm] | several | - | G_QQV17056__46__1 | -
Phosphatidate transport via ABC system (n-C16:0, periplasm) | 1,2-dihexadecanoyl-sn-glycerol 3-phosphate [cytoplasm] + ATP [cytoplasm] + H2O [cytoplasm] → H+ [cytoplasm] + ADP [cytoplasm] + Phosphate [cytoplasm] + 1,2-dihexadecanoyl-sn-glycerol 3-phosphate [periplasm] | several | - | G_QQV17056__46__1 | -
Hexanoate transport via proton symport, reversible (periplasm) | H+ [periplasm] + Hexanoate (n-C6:0) [periplasm] ⇌ H+ [cytoplasm] + Hexanoate (n-C6:0) [cytoplasm] | several | - | G_QQV14658__46__1 | -
Sn-glycerol-3-phosphoethanolamine transport via ABC system (periplasm) | Sn-Glycero-3-phosphoethanolamine [periplasm] + ATP [cytoplasm] + H2O [cytoplasm] → H+ [cytoplasm] + ADP [cytoplasm] + Phosphate [cytoplasm] + Sn-Glycero-3-phosphoethanolamine [cytoplasm] | several | - | (G_QQV15223__46__1 or G_QQV12069__46__1) and (G_QQV15224__46__1 or G_QQV12066__46__1) and G_QQV12067__46__1 and G_QQV12068__46__1 | -
Sn-glycerol-3-phosphocholine transport via ABC system (periplasm) | ATP [cytoplasm] + Sn-Glycero-3-phosphocholine [periplasm] + H2O [cytoplasm] → H+ [cytoplasm] + Sn-Glycero-3-phosphocholine [cytoplasm] + ADP [cytoplasm] + Phosphate [cytoplasm] | several | - | (G_QQV15223__46__1 or G_QQV12069__46__1) and (G_QQV15224__46__1 or G_QQV12066__46__1) and G_QQV12067__46__1 and G_QQV12068__46__1 | -
Phosphatidate transport via ABC system (n-C18:1, periplasm) | 1,2-dioctadec-11-enoyl-sn-glycerol 3-phosphate [cytoplasm] + ATP [cytoplasm] + H2O [cytoplasm] → H+ [cytoplasm] + ADP [cytoplasm] + Phosphate [cytoplasm] + 1,2-dioctadec-11-enoyl-sn-glycerol 3-phosphate [periplasm] | several | - | G_QQV17056__46__1 | -
Phosphatidylglycerol transport via ABC system (n-C16:0, periplasm) | ATP [cytoplasm] + Phosphatidylglycerol (dihexadecanoyl, n-C16:0) [cytoplasm] + H2O [cytoplasm] → H+ [cytoplasm] + ADP [cytoplasm] + Phosphate [cytoplasm] + Phosphatidylglycerol (dihexadecanoyl, n-C16:0) [periplasm] | several | - | G_QQV17056__46__1 | -
Phosphatidylglycerophosphate transport via ABC system (n-C14:0, periplasm) | ATP [cytoplasm] + Phosphatidylglycerophosphate (ditetradecanoyl, n-C14:0) [cytoplasm] + H2O [cytoplasm] → H+ [cytoplasm] + ADP [cytoplasm] + Phosphate [cytoplasm] + Phosphatidylglycerophosphate (ditetradecanoyl, n-C14:0) [periplasm] | several | - | G_QQV17056__46__1 | -
Hydrogen transport diffusion (periplasm) | Hydrogen [periplasm] ⇌ Hydrogen [cytoplasm] | several | - | none (spontaneous) | -
KDO(2)-lipid IV A transport via ABC system (periplasm) | ATP [cytoplasm] + H2O [cytoplasm] + KDO(2)-lipid IV(A) [cytoplasm] → H+ [cytoplasm] + ADP [cytoplasm] + Phosphate [cytoplasm] + KDO(2)-lipid IV(A) [periplasm] | several | - | G_QQV17056__46__1 | -
Phosphatidylethanolamine transport via ABC system (n-C14:1, periplasm) | ATP [cytoplasm] + Phosphatidylethanolamine (ditetradec-7-enoyl, n-C14:1) [cytoplasm] + H2O [cytoplasm] → H+ [cytoplasm] + ADP [cytoplasm] + Phosphate [cytoplasm] + Phosphatidylethanolamine (ditetradec-7-enoyl, n-C14:1) [periplasm] | several | - | G_QQV17056__46__1 | -
Phosphatidylethanolamine transport via ABC system (n-C16:0, periplasm) | ATP [cytoplasm] + Phosphatidylethanolamine (dihexadecanoyl, n-C16:0) [cytoplasm] + H2O [cytoplasm] → H+ [cytoplasm] + ADP [cytoplasm] + Phosphate [cytoplasm] + Phosphatidylethanolamine (dihexadecanoyl, n-C16:0) [periplasm] | several | - | G_QQV17056__46__1 | -
Phosphatidylethanolamine transport via ABC system (n-C16:1, periplasm) | ATP [cytoplasm] + H2O [cytoplasm] + Phosphatidylethanolamine (dihexadec-9enoyl, n-C16:1) [cytoplasm] → H+ [cytoplasm] + ADP [cytoplasm] + Phosphate [cytoplasm] + Phosphatidylethanolamine (dihexadec-9enoyl, n-C16:1) [periplasm] | several | - | G_QQV17056__46__1 | -
Phosphatidylglycerol transport via ABC system (n-C14:0, periplasm) | ATP [cytoplasm] + H2O [cytoplasm] + Phosphatidylglycerol (ditetradecanoyl, n-C14:0) [cytoplasm] → H+ [cytoplasm] + ADP [cytoplasm] + Phosphate [cytoplasm] + Phosphatidylglycerol (ditetradecanoyl, n-C14:0) [periplasm] | several | - | G_QQV17056__46__1 | -
Phosphatidylglycerol transport via ABC system (n-C14:1, periplasm) | ATP [cytoplasm] + H2O [cytoplasm] + Phosphatidylglycerol (ditetradec-7-enoyl, n-C14:1) [cytoplasm] → H+ [cytoplasm] + Phosphatidylglycerol (ditetradec-7-enoyl, n-C14:1) [periplasm] + ADP [cytoplasm] + Phosphate [cytoplasm] | several | - | G_QQV17056__46__1 | -
Phosphatidylglycerol transport via ABC system (n-C18:0, periplasm) | ATP [cytoplasm] + Phosphatidylglycerol (dioctadecanoyl, n-C18:0) [cytoplasm] + H2O [cytoplasm] → H+ [cytoplasm] + ADP [cytoplasm] + Phosphate [cytoplasm] + Phosphatidylglycerol (dioctadecanoyl, n-C18:0) [periplasm] | several | - | G_QQV17056__46__1 | -
Phosphatidylglycerol transport via ABC system (n-C18:1, periplasm) | ATP [cytoplasm] + H2O [cytoplasm] + Phosphatidylglycerol (dioctadec-11-enoyl, n-C18:1) [cytoplasm] → H+ [cytoplasm] + ADP [cytoplasm] + Phosphate [cytoplasm] + Phosphatidylglycerol (dioctadec-11-enoyl, n-C18:1) [periplasm] | several | - | G_QQV17056__46__1 | -
Phosphatidylglycerophosphate transport via ABC system (n-C14:1, periplasm) | Phosphatidylglycerophosphate (ditetradec-7-enoyl, n-C14:1) [cytoplasm] + ATP [cytoplasm] + H2O [cytoplasm] → H+ [cytoplasm] + ADP [cytoplasm] + Phosphate [cytoplasm] + Phosphatidylglycerophosphate (ditetradec-7-enoyl, n-C14:1) [periplasm] | several | - | G_QQV17056__46__1 | -
Phosphatidylglycerophosphate transport via ABC system (n-C16:0, periplasm) | ATP [cytoplasm] + Phosphatidylglycerophosphate (dihexadecanoyl, n-C16:0) [cytoplasm] + H2O [cytoplasm] → H+ [cytoplasm] + Phosphatidylglycerophosphate (dihexadecanoyl, n-C16:0) [periplasm] + ADP [cytoplasm] + Phosphate [cytoplasm] | several | - | G_QQV17056__46__1 | -
Phosphatidylglycerophosphate transport via ABC system (n-C18:0, periplasm) | ATP [cytoplasm] + H2O [cytoplasm] + Phosphatidylglycerophosphate (dioctadecanoyl, n-C18:0) [cytoplasm] → H+ [cytoplasm] + ADP [cytoplasm] + Phosphate [cytoplasm] + Phosphatidylglycerophosphate (dioctadecanoyl, n-C18:0) [periplasm] | several | - | G_QQV14319__46__1 | -
Phosphatidate transport via ABC system (n-C14:0, periplasm) | 1,2-ditetradecanoyl-sn-glycerol 3-phosphate [cytoplasm] + ATP [cytoplasm] + H2O [cytoplasm] → H+ [cytoplasm] + ADP [cytoplasm] + Phosphate [cytoplasm] + 1,2-ditetradecanoyl-sn-glycerol 3-phosphate [periplasm] | several | - | G_QQV17056__46__1 | -
Phosphatidylglycerol transport via ABC system (n-C12:0, periplasm) | Phosphatidylglycerol (didodecanoyl, n-C12:0) [cytoplasm] + ATP [cytoplasm] + H2O [cytoplasm] → H+ [cytoplasm] + ADP [cytoplasm] + Phosphate [cytoplasm] + Phosphatidylglycerol (didodecanoyl, n-C12:0) [periplasm] | several | - | G_QQV17056__46__1 | -
Phosphatidylethanolamine transport via ABC system (n-C14:0, periplasm) | ATP [cytoplasm] + H2O [cytoplasm] + Phosphatidylethanolamine (ditetradecanoyl, n-C14:0) [cytoplasm] → H+ [cytoplasm] + Phosphatidylethanolamine (ditetradecanoyl, n-C14:0) [periplasm] + ADP [cytoplasm] + Phosphate [cytoplasm] | several | - | G_QQV17056__46__1 | -
Phosphatidate transport via ABC system (n-C14:1, periplasm) | 1,2-ditetradec-7-enoyl-sn-glycerol 3-phosphate [cytoplasm] + ATP [cytoplasm] + H2O [cytoplasm] → H+ [cytoplasm] + ADP [cytoplasm] + Phosphate [cytoplasm] + 1,2-ditetradec-7-enoyl-sn-glycerol 3-phosphate [periplasm] | several | - | G_QQV17056__46__1 | -
Phosphatidate transport via ABC system (n-C16:1, periplasm) | ATP [cytoplasm] + 1,2-dihexadec-9-enoyl-sn-glycerol 3-phosphate [cytoplasm] + H2O [cytoplasm] → H+ [cytoplasm] + ADP [cytoplasm] + Phosphate [cytoplasm] + 1,2-dihexadec-9-enoyl-sn-glycerol 3-phosphate [periplasm] | several | - | G_QQV17056__46__1 | -
Phosphatidate transport via ABC system (n-C18:0, periplasm) | ATP [cytoplasm] + H2O [cytoplasm] + 1,2-dioctadecanoyl-sn-glycerol 3-phosphate [cytoplasm] → H+ [cytoplasm] + ADP [cytoplasm] + Phosphate [cytoplasm] + 1,2-dioctadecanoyl-sn-glycerol 3-phosphate [periplasm] | several | - | G_QQV17056__46__1 | -
Phosphatidylethanolamine transport via ABC system (n-C12:0, periplasm) | ATP [cytoplasm] + Phosphatidylethanolamine (didodecanoyl, n-C12:0) [cytoplasm] + H2O [cytoplasm] → H+ [cytoplasm] + Phosphatidylethanolamine (didodecanoyl, n-C12:0) [periplasm] + ADP [cytoplasm] + Phosphate [cytoplasm] | several | - | G_QQV17056__46__1 | -
Phosphatidylethanolamine transport via ABC system (n-C18:0, periplasm) | ATP [cytoplasm] + H2O [cytoplasm] + Phosphatidylethanolamine (dioctadecanoyl, n-C18:0) [cytoplasm] → H+ [cytoplasm] + ADP [cytoplasm] + Phosphate [cytoplasm] + Phosphatidylethanolamine (dioctadecanoyl, n-C18:0) [periplasm] | several | - | G_QQV17056__46__1 | -
Phosphatidylethanolamine transport via ABC system (n-C18:1, periplasm) | ATP [cytoplasm] + Phosphatidylethanolamine (dioctadec-11-enoyl, n-C18:1) [cytoplasm] + H2O [cytoplasm] → H+ [cytoplasm] + ADP [cytoplasm] + Phosphate [cytoplasm] + Phosphatidylethanolamine (dioctadec-11-enoyl, n-C18:1) [periplasm] | several | - | G_QQV17056__46__1 | -
Thiol:disulfide reductase (DsbG) | Fused thiol:disulfide interchange protein (reduced) [cytoplasm] + Periplasmic disulfide isomerase/thiol-disulphide oxidase (oxidized) [periplasm] → Fused thiol:disulfide interchange protein (oxidized) [cytoplasm] + Periplasmic disulfide isomerase/thiol-disulphide oxidase (reduced) [periplasm] | several | - | G_QQV14243__46__1 or G_QQV14989__46__1 | -
5-Dehydro-D-gluconate transport via proton symport, reversible (periplasm) | H+ [periplasm] + 5-Dehydro-D-gluconate [periplasm] ⇌ H+ [cytoplasm] + 5-Dehydro-D-gluconate [cytoplasm] | several | - | G_QQV15256__46__1 | -
L-alanine transport in via sodium symport (periplasm) | Sodium [periplasm] + L-Alanine [periplasm] → L-Alanine [cytoplasm] + Sodium [cytoplasm] | several | - | - | -
D-Malate transport via proton symport (2 H) (periplasm) | 2 H+ [periplasm] + D-Malate [periplasm] → 2 H+ [cytoplasm] + D-Malate [cytoplasm] | several | - | G_QQV17127__46__1 | -
Fructoselysine transport via proton symport (periplasm) | H+ [periplasm] + Fructoselysine [periplasm] → H+ [cytoplasm] + Fructoselysine [cytoplasm] | several | - | G_QQV17536__46__1 | -
Psicoselysine transport via proton symport (periplasm) | H+ [periplasm] + Psicoselysine [periplasm] → H+ [cytoplasm] + Psicoselysine [cytoplasm] | several | - | G_QQV17536__46__1 | -
Methanol reversible transport via diffusion (periplasm) | Methanol [periplasm] ⇌ Methanol [cytoplasm] | several | - | none (spontaneous) | -
Ethanol reversible transport via diffusion (periplasm) | Ethanol [periplasm] ⇌ Ethanol [cytoplasm] | several | - | none (spontaneous) | -
Dimethyl sulfoxide transport via diffusion (periplasm) | Dimethyl sulfoxide [periplasm] ⇌ Dimethyl sulfoxide [cytoplasm] | several | - | none (spontaneous) | -
Pyridoxal import | Pyridoxal [periplasm] → Pyridoxal [cytoplasm] | several | - | - | -
Na+/ 2,3-Dioxo-L-gulonate symport (periplasm) | Sodium [periplasm] + 2,3-Dioxo-L-gulonate [periplasm] → 2,3-Dioxo-L-gulonate [cytoplasm] + Sodium [cytoplasm] | several | - | G_QQV17311__46__1 and G_QQV17310__46__1 | -
L-tryptophan transport out (periplasm) | L-Tryptophan [cytoplasm] → L-Tryptophan [periplasm] | several | - | G_QQV16924__46__1 | -
L-tyrosine transport out (periplasm) | L-Tyrosine [cytoplasm] → L-Tyrosine [periplasm] | several | - | G_QQV16924__46__1 | -
L-phenylalanine transport out (periplasm) | L-Phenylalanine [cytoplasm] → L-Phenylalanine [periplasm] | several | - | G_QQV16924__46__1 | -
Quinate transport (periplasm) | Quinate [periplasm] ⇌ Quinate [cytoplasm] | several | - | - | -
Cystine efflux transport | L Cystine [cytoplasm] → L Cystine [periplasm] | several | - | G_QQV16494__46__1 | -
4-hydroxybenzoate transport out via antiporter | H+ [periplasm] + 4-Hydroxybenzoate [cytoplasm] → H+ [cytoplasm] + 4-Hydroxybenzoate [periplasm] | several | - | G_QQV12448__46__1 | -
L-isoleucine reversible transport via proton symport (periplasm) | H+ [periplasm] + L-Isoleucine [periplasm] → H+ [cytoplasm] + L-Isoleucine [cytoplasm] | several | - | - | -
1-O-methyl-Beta-D-glucuronate transport via proton symport (periplasm) | H+ [periplasm] + 1-O-methyl-Beta-D-glucuronate [periplasm] → 1-O-methyl-Beta-D-glucuronate [cytoplasm] + H+ [cytoplasm] | several | - | - | -
Copper transport out via permease (no H+) | Cu+ [cytoplasm] → Cu+ [periplasm] | several | - | G_QQV17516__46__1 or G_QQV13760__46__1 or G_QQV15263__46__1 or G_QQV13760__46__1 or G_QQV13535__46__1 or G_QQV13322__46__1 or G_QQV13322__46__1 | -
Uric acid transporter | H+ [periplasm] + Urate [periplasm] → H+ [cytoplasm] + Urate [cytoplasm] | several | - | G_QQV13848__46__1 or G_QQV14517__46__1 | -
L-valine reversible transport via proton symport (periplasm) | L-Valine [periplasm] + H+ [periplasm] → H+ [cytoplasm] + L-Valine [cytoplasm] | several | - | - | -
(S)-Propane-1,2-diol facilitated transport (periplasm) | (S)-Propane-1,2-diol [periplasm] ⇌ (S)-Propane-1,2-diol [cytoplasm] | several | - | - | -
Fumarate transport via proton symport (3 H) (periplasm) | Fumarate [periplasm] + 3 H+ [periplasm] → 3 H+ [cytoplasm] + Fumarate [cytoplasm] | several | - | - | -
2-Acyl-sn-glycero-3-phosphatidate (n-C14:1) transporter via facilitated diffusion (periplasm) | 2-tetradec-7-enoyl-sn-glycerol 3-phosphate [periplasm] → 2-tetradec-7-enoyl-sn-glycerol 3-phosphate [cytoplasm] | several | - | G_QQV16410__46__1 | -
2-Acyl-sn-glycero-3-phosphatidate (n-C18:0) transporter via facilitated diffusion (periplasm) | 2-octadecanoyl-sn-glycerol 3-phosphate [periplasm] → 2-octadecanoyl-sn-glycerol 3-phosphate [cytoplasm] | several | - | G_QQV16410__46__1 | -
2-Acyl-sn-glycero-3-phosphatidate (n-C16:0) transporter via facilitated diffusion (periplasm) | 2-hexadecanoyl-sn-glycerol 3-phosphate [periplasm] → 2-hexadecanoyl-sn-glycerol 3-phosphate [cytoplasm] | several | - | G_QQV16410__46__1 | -
2-Acyl-sn-glycero-3-phosphatidate (n-C14:0) transporter via facilitated diffusion (periplasm) | 2-tetradecanoyl-sn-glycerol 3-phosphate [periplasm] → 2-tetradecanoyl-sn-glycerol 3-phosphate [cytoplasm] | several | - | G_QQV16410__46__1 | -